One subsystem of KBase model GCF_000227705.2, a genome-scale metabolic model of Thermobacillus composti KWC4: 3 reactions and 5 genes.
The model file names no subsystems; reactions are grouped by the subsystem or pathway that their identifiers have in BiGG, VMH, KEGG or MetaCyc, so a group may be only a fragment of its pathway.

- Fumarate + 2-Demethylmenaquinol 8 ⇌ Succinate + 2-Demethylmenaquinone 8 in the cytosol. fumarate reductase (EC 1.3.99.1), encoded by (THECO_RS05120 and THECO_RS13225) or THECO_RS13230 or (THECO_RS13220 and THECO_RS05120 and THECO_RS13225).
- Fumarate + Menaquinol 8 ⇌ Succinate + Menaquinone 8 in the cytosol. fumarate reductase (EC 1.3.99.1), encoded by (THECO_RS05120 and THECO_RS13225) or THECO_RS13230 or (THECO_RS05120 and THECO_RS13220 and THECO_RS13225).
- L-Malate + Menaquinone 8 → Oxaloacetate + Menaquinol 8 in the cytosol. Malate dehydrogenase (menaquinone 8 as acceptor) (EC 1.1.99.16), encoded by THECO_RS00245.

Genes: THECO_RS05120, THECO_RS13225, THECO_RS13230, THECO_RS13220, THECO_RS00245

Subsystem: Citric Acid Cycle